One subsystem of ecModel_batch (SysBioChalmers/EnzymeConstrained_humanModels), a genome-scale metabolic model of Homo sapiens: 331 reactions and 88 genes (part 1 of 2).

1. (arm)
   5-pp-inspP5 + H2O => pmet_HMR_7654  (nucleus)
   Genes: IP6K2 or PPIP5K2 or PPIP5K1 or IP6K1

2. (No1)
   0.0092593 prot_Q9UHH9 [extracellular] + pmet_HMR_7654 [nucleus] => H+ [nucleus] + myo-inositol-hexakisphosphate [nucleus] + Pi [nucleus]
   Genes: IP6K2

3. (No2)
   7.3099e-06 prot_O43314 [extracellular] + pmet_HMR_7654 [nucleus] => H+ [nucleus] + myo-inositol-hexakisphosphate [nucleus] + Pi [nucleus]
   Genes: PPIP5K2

4. (No3)
   7.3099e-06 prot_Q6PFW1 [extracellular] + pmet_HMR_7654 [nucleus] => H+ [nucleus] + myo-inositol-hexakisphosphate [nucleus] + Pi [nucleus]
   Genes: PPIP5K1

5. (No4)
   0.0092593 prot_Q92551 [extracellular] + pmet_HMR_7654 [nucleus] => H+ [nucleus] + myo-inositol-hexakisphosphate [nucleus] + Pi [nucleus]
   Genes: IP6K1

6. (No1)
   1D-myo-inositol-1,3,4,6-tetrakisphosphate [nucleus] + ATP [nucleus] + 0.00014119 prot_Q8NFU5 [extracellular] => 1D-myo-inositol-1,3,4,5,6-pentakisphosphate [nucleus] + ADP [nucleus] + H+ [nucleus]
   Genes: IPMK

7. (arm)
   1D-myo-inositol-bisdiphosphate-tetrakisphosphate + 2 H2O => pmet_HMR_8836  (nucleus)
   Genes: IP6K2 or PPIP5K2 or PPIP5K1 or IP6K1

8. (No1)
   0.0092593 prot_Q9UHH9 [extracellular] + pmet_HMR_8836 [nucleus] => 1D-myo-inositol-1,3,4,5,6-pentakisphosphate [nucleus] + H+ [nucleus] + Pi [nucleus] + PPi [nucleus]
   Genes: IP6K2

9. (No2)
   7.3099e-06 prot_O43314 [extracellular] + pmet_HMR_8836 [nucleus] => 1D-myo-inositol-1,3,4,5,6-pentakisphosphate [nucleus] + H+ [nucleus] + Pi [nucleus] + PPi [nucleus]
   Genes: PPIP5K2

10. (No3)
   7.3099e-06 prot_Q6PFW1 [extracellular] + pmet_HMR_8836 [nucleus] => 1D-myo-inositol-1,3,4,5,6-pentakisphosphate [nucleus] + H+ [nucleus] + Pi [nucleus] + PPi [nucleus]
   Genes: PPIP5K1

11. (No4)
   0.0092593 prot_Q92551 [extracellular] + pmet_HMR_8836 [nucleus] => 1D-myo-inositol-1,3,4,5,6-pentakisphosphate [nucleus] + H+ [nucleus] + Pi [nucleus] + PPi [nucleus]
   Genes: IP6K1

12. HMR_8801
   1D-myo-inositol-1,3,4-trisphosphate + H2O => inositol-1,3-bisphosphate + Pi  (cytosol)

13. (No1)
   H2O [cytosol] + inositol-1,3-bisphosphate [cytosol] + 2.8607e-07 prot_Q13496 [extracellular] => inositol-1-phosphate [cytosol] + Pi [cytosol]
   Genes: MTM1

14. (No1)
   inositol-1-phosphate [cytosol] + 0.00092593 prot_Q9NPH2 [extracellular] => glucose-6-phosphate [cytosol]
   Genes: ISYNA1

15. (No1)
   glucose-6-phosphate [cytosol] + 0.00092593 prot_Q9NPH2 [extracellular] => 1D-myo-inositol-3-phosphate [cytosol]
   Genes: ISYNA1

16. (arm)
   1D-myo-inositol-3-phosphate + H2O => pmet_HMR_6571  (cytosol)
   Genes: BPNT2 or IMPA1 or IMPA2

17. (No1)
   1.712e-05 prot_Q9NX62 [extracellular] + pmet_HMR_6571 [cytosol] => inositol [cytosol] + Pi [cytosol]
   Genes: BPNT2

18. (No2)
   1.712e-05 prot_P29218 [extracellular] + pmet_HMR_6571 [cytosol] => inositol [cytosol] + Pi [cytosol]
   Genes: IMPA1

19. (No3)
   1.712e-05 prot_O14732 [extracellular] + pmet_HMR_6571 [cytosol] => inositol [cytosol] + Pi [cytosol]
   Genes: IMPA2

20. (arm)
   H2O + inositol-1-phosphate => pmet_HMR_6540  (cytosol)
   Genes: BPNT2 or IMPA1 or IMPA2

21. (No1)
   1.712e-05 prot_Q9NX62 [extracellular] + pmet_HMR_6540 [cytosol] => inositol [cytosol] + Pi [cytosol]
   Genes: BPNT2

22. (No2)
   pmet_HMR_6540 [cytosol] + 1.712e-05 prot_P29218 [extracellular] => inositol [cytosol] + Pi [cytosol]
   Genes: IMPA1

23. (No3)
   pmet_HMR_6540 [cytosol] + 1.712e-05 prot_O14732 [extracellular] => inositol [cytosol] + Pi [cytosol]
   Genes: IMPA2

24. (arm)
   H2O + PI pool => pmet_HMR_0663  (cytosol)
   Genes: PLCB4 or PLCH1 or PLCD4 or PLCG1 or PLCE1 or PLCB3 or PLCL2 or PLCD3 or PLCD1 or ENSG00000197943 or PLCXD2

25. (No1)
   pmet_HMR_0663 [cytosol] + 3.2051e-07 prot_Q15147 [extracellular] => 1,2-diacylglycerol-LD-PI pool [cytosol] + H+ [cytosol] + inositol-1-phosphate [cytosol]
   Genes: PLCB4

26. (No2)
   pmet_HMR_0663 [cytosol] + 3.2051e-07 prot_Q4KWH8 [extracellular] => 1,2-diacylglycerol-LD-PI pool [cytosol] + H+ [cytosol] + inositol-1-phosphate [cytosol]
   Genes: PLCH1

27. (No3)
   pmet_HMR_0663 [cytosol] + 3.2051e-07 prot_Q9BRC7 [extracellular] => 1,2-diacylglycerol-LD-PI pool [cytosol] + H+ [cytosol] + inositol-1-phosphate [cytosol]
   Genes: PLCD4

28. (No4)
   pmet_HMR_0663 [cytosol] + 3.2051e-07 prot_P19174 [extracellular] => 1,2-diacylglycerol-LD-PI pool [cytosol] + H+ [cytosol] + inositol-1-phosphate [cytosol]
   Genes: PLCG1

29. (No5)
   pmet_HMR_0663 [cytosol] + 3.2051e-07 prot_Q9P212 [extracellular] => 1,2-diacylglycerol-LD-PI pool [cytosol] + H+ [cytosol] + inositol-1-phosphate [cytosol]
   Genes: PLCE1

30. (No6)
   pmet_HMR_0663 [cytosol] + 3.2051e-07 prot_Q01970 [extracellular] => 1,2-diacylglycerol-LD-PI pool [cytosol] + H+ [cytosol] + inositol-1-phosphate [cytosol]
   Genes: PLCB3

31. (No7)
   pmet_HMR_0663 [cytosol] + 3.2051e-07 prot_Q9UPR0 [extracellular] => 1,2-diacylglycerol-LD-PI pool [cytosol] + H+ [cytosol] + inositol-1-phosphate [cytosol]
   Genes: PLCL2

32. (No8)
   pmet_HMR_0663 [cytosol] + 3.2051e-07 prot_Q8N3E9 [extracellular] => 1,2-diacylglycerol-LD-PI pool [cytosol] + H+ [cytosol] + inositol-1-phosphate [cytosol]
   Genes: PLCD3

33. (No9)
   pmet_HMR_0663 [cytosol] + 3.2051e-07 prot_P51178 [extracellular] => 1,2-diacylglycerol-LD-PI pool [cytosol] + H+ [cytosol] + inositol-1-phosphate [cytosol]
   Genes: PLCD1

34. (No10)
   pmet_HMR_0663 [cytosol] + 3.2051e-07 prot_P16885 [extracellular] => 1,2-diacylglycerol-LD-PI pool [cytosol] + H+ [cytosol] + inositol-1-phosphate [cytosol]
   Genes: ENSG00000197943

35. (No11)
   pmet_HMR_0663 [cytosol] + 3.2051e-07 prot_Q0VAA5 [extracellular] => 1,2-diacylglycerol-LD-PI pool [cytosol] + H+ [cytosol] + inositol-1-phosphate [cytosol]
   Genes: PLCXD2

36. (No1)
   ATP [cytosol] + PI pool [cytosol] + 0.015035 prot_Q8NEB9 [extracellular] => 1-phosphatidyl-1D-myo-inositol-3-phosphate [cytosol] + ADP [cytosol] + H+ [cytosol]
   Genes: PIK3C3

37. (arm)
   1-phosphatidyl-1D-myo-inositol-3-phosphate + H2O => pmet_HMR_6543  (cytosol)
   Genes: MTMR12 or MTM1

38. (No1)
   pmet_HMR_6543 [cytosol] + 2.8607e-07 prot_Q9C0I1 [extracellular] => PI pool [cytosol] + Pi [cytosol]
   Genes: MTMR12

39. (arm)
   ATP + PI pool => pmet_HMR_6546  (cytosol)
   Genes: PI4K2B or PI4KB or PI4K2A or PI4KA

40. (No1)
   pmet_HMR_6546 [cytosol] + 0.00010028 prot_Q8TCG2 [extracellular] => 1-phosphatidyl-1D-myo-inositol-4-phosphate [cytosol] + ADP [cytosol] + H+ [cytosol]
   Genes: PI4K2B

41. (arm)
   1-phosphatidyl-1D-myo-inositol-4-phosphate + H2O => pmet_HMR_6547  (cytosol)
   Genes: PHPT1 or MTMR1 or MTMR2 or MTMR8 or TNS2 or NT5DC3 or FIG4 or NT5C or SGPP1 or CTDSPL2 or MTMR6 or DUSP11 or PTPDC1 or PLPP7 or SGPP2 or MTMR14 or INPPL1 or PMPCA or INPP5F or NT5M or PLPP6 or SACM1L or MDP1

42. (No1)
   1.5432e-05 prot_Q9NRX4 [extracellular] + pmet_HMR_6547 [cytosol] => PI pool [cytosol] + Pi [cytosol]
   Genes: PHPT1

43. (arm)
   ATP + PI pool => pmet_HMR_6579  (cytosol)
   Genes: PIP5K1A or PIP5KL1 or PIP5K1C

44. (No1)
   0.00060106 prot_Q99755 [extracellular] + pmet_HMR_6579 [cytosol] => 1-phosphatidyl-1D-myo-inositol-5-phosphate [cytosol] + ADP [cytosol] + H+ [cytosol]
   Genes: PIP5K1A

45. (arm)
   1-phosphatidyl-1D-myo-inositol-5-phosphate + ATP => pmet_HMR_6554  (cytosol)
   Genes: PIP4K2A or PIP4K2C or PIP4K2B

46. (No1)
   pmet_HMR_6554 [cytosol] + 0.026455 prot_P48426 [extracellular] => ADP [cytosol] + H+ [cytosol] + phosphatidylinositol-4,5-bisphosphate [cytosol]
   Genes: PIP4K2A

47. (arm)
   H2O + phosphatidylinositol-4,5-bisphosphate => pmet_HMR_6552  (cytosol)
   Genes: SYNJ2 or OCRL or INPP5E or SYNJ1 or INPP5B

48. (No1)
   pmet_HMR_6552 [cytosol] + 0.00012816 prot_O15056 [extracellular] => 1-phosphatidyl-1D-myo-inositol-4-phosphate [cytosol] + Pi [cytosol]
   Genes: SYNJ2

49. (No1)
   1-phosphatidyl-1D-myo-inositol-4-phosphate [cytosol] + ATP [cytosol] + 7.7809e-07 prot_O00443 [extracellular] + 7.7809e-07 prot_O00750 [extracellular] => 1-phosphatidyl-1D-myo-inositol-3,4-bisphosphate [cytosol] + ADP [cytosol] + H+ [cytosol]
   Genes: PIK3C2A and PIK3C2B

50. (arm)
   1-phosphatidyl-1D-myo-inositol-3,4-bisphosphate + H2O => pmet_HMR_6549  (cytosol)
   Genes: INPP4A or INPP4B

51. (No1)
   pmet_HMR_6549 [cytosol] + 2.8607e-07 prot_Q96PE3 [extracellular] => 1-phosphatidyl-1D-myo-inositol-3-phosphate [cytosol] + Pi [cytosol]
   Genes: INPP4A

52. (No1)
   1-phosphatidyl-1D-myo-inositol-3-phosphate [cytosol] + ATP [cytosol] + 7.7809e-07 prot_Q9Y2I7 [extracellular] => 1-phosphatidyl-myo-inositol-3,5-bisphosphate [cytosol] + ADP [cytosol] + H+ [cytosol]
   Genes: PIKFYVE

53. (arm)
   1-phosphatidyl-myo-inositol-3,5-bisphosphate + H2O => pmet_HMR_6545  (cytosol)
   Genes: PHPT1 or MTMR1 or MTMR2 or MTMR8 or TNS2 or NT5DC3 or FIG4 or NT5C or SGPP1 or CTDSPL2 or MTMR6 or DUSP11 or PTPDC1 or PLPP7 or SGPP2 or MTMR14 or INPPL1 or PMPCA or INPP5F or NT5M or PLPP6 or SACM1L or MDP1

54. (No1)
   pmet_HMR_6545 [cytosol] + 1.5432e-05 prot_Q9NRX4 [extracellular] => 1-phosphatidyl-1D-myo-inositol-3-phosphate [cytosol] + Pi [cytosol]
   Genes: PHPT1

55. (arm)
   1-phosphatidyl-1D-myo-inositol-3-phosphate + ATP => pmet_HMR_8813  (cytosol)
   Genes: PIP5K1A or PIP5KL1 or PIP5K1C

56. (No1)
   0.00060106 prot_Q99755 [extracellular] + pmet_HMR_8813 [cytosol] => 1-phosphatidyl-1D-myo-inositol-3,4-bisphosphate [cytosol] + ADP [cytosol] + H+ [cytosol]
   Genes: PIP5K1A

57. (No1)
   1-phosphatidyl-1D-myo-inositol-3,4-bisphosphate [cytosol] + H2O [cytosol] + 1.0767e-06 prot_P60484 [extracellular] => 1-phosphatidyl-1D-myo-inositol-4-phosphate [cytosol] + Pi [cytosol]
   Genes: PTEN

58. (arm)
   1-phosphatidyl-1D-myo-inositol-4-phosphate + ATP => pmet_HMR_6551  (cytosol)
   Genes: PIP5K1A or PIP5KL1 or PIP5K1C

59. (No1)
   pmet_HMR_6551 [cytosol] + 0.00060106 prot_Q99755 [extracellular] => ADP [cytosol] + H+ [cytosol] + phosphatidylinositol-4,5-bisphosphate [cytosol]
   Genes: PIP5K1A

60. (arm)
   H2O + phosphatidylinositol-4,5-bisphosphate => pmet_HMR_6553  (cytosol)
   Genes: PIP4P2 or PIP4P1

61. (No1)
   pmet_HMR_6553 [cytosol] + 2.8607e-07 prot_Q8N4L2 [extracellular] => 1-phosphatidyl-1D-myo-inositol-5-phosphate [cytosol] + Pi [cytosol]
   Genes: PIP4P2

62. (No1)
   1-phosphatidyl-1D-myo-inositol-5-phosphate [cytosol] + H2O [cytosol] + 1.0767e-06 prot_P60484 [extracellular] => PI pool [cytosol] + Pi [cytosol]
   Genes: PTEN

63. (No1)
   1-phosphatidyl-1D-myo-inositol-5-phosphate [cytosol] + ATP [cytosol] + 0.015035 prot_Q8NEB9 [extracellular] => 1-phosphatidyl-myo-inositol-3,5-bisphosphate [cytosol] + ADP [cytosol] + H+ [cytosol]
   Genes: PIK3C3

64. (No1)
   1-phosphatidyl-1D-myo-inositol-5-phosphate [cytosol] + ATP [cytosol] + 0.015035 prot_Q8NEB9 [extracellular] => ADP [cytosol] + H+ [cytosol] + phosphatidylinositol-3,5-bisphosphate [cytosol]
   Genes: PIK3C3

65. (arm)
   H2O + phosphatidylinositol-3,5-bisphosphate => pmet_HMR_6591  (cytosol)
   Genes: PHPT1 or MTMR1 or MTMR2 or MTMR8 or TNS2 or NT5DC3 or FIG4 or NT5C or SGPP1 or CTDSPL2 or MTMR6 or DUSP11 or PTPDC1 or PLPP7 or SGPP2 or MTMR14 or INPPL1 or PMPCA or INPP5F or NT5M or PLPP6 or SACM1L or MDP1

66. (No1)
   1.5432e-05 prot_Q9NRX4 [extracellular] + pmet_HMR_6591 [cytosol] => 1-phosphatidyl-1D-myo-inositol-5-phosphate [cytosol] + Pi [cytosol]
   Genes: PHPT1

67. (No2)
   2.8607e-07 prot_Q13613 [extracellular] + pmet_HMR_6591 [cytosol] => 1-phosphatidyl-1D-myo-inositol-5-phosphate [cytosol] + Pi [cytosol]
   Genes: MTMR1

68. (No3)
   2.8607e-07 prot_Q13614 [extracellular] + pmet_HMR_6591 [cytosol] => 1-phosphatidyl-1D-myo-inositol-5-phosphate [cytosol] + Pi [cytosol]
   Genes: MTMR2

69. (No4)
   2.8607e-07 prot_Q96EF0 [extracellular] + pmet_HMR_6591 [cytosol] => 1-phosphatidyl-1D-myo-inositol-5-phosphate [cytosol] + Pi [cytosol]
   Genes: MTMR8

70. (No5)
   2.8607e-07 prot_Q63HR2 [extracellular] + pmet_HMR_6591 [cytosol] => 1-phosphatidyl-1D-myo-inositol-5-phosphate [cytosol] + Pi [cytosol]
   Genes: TNS2

71. (No6)
   2.8607e-07 prot_Q86UY8 [extracellular] + pmet_HMR_6591 [cytosol] => 1-phosphatidyl-1D-myo-inositol-5-phosphate [cytosol] + Pi [cytosol]
   Genes: NT5DC3

72. (No7)
   2.8607e-07 prot_Q92562 [extracellular] + pmet_HMR_6591 [cytosol] => 1-phosphatidyl-1D-myo-inositol-5-phosphate [cytosol] + Pi [cytosol]
   Genes: FIG4

73. (No8)
   2.8607e-07 prot_Q8TCD5 [extracellular] + pmet_HMR_6591 [cytosol] => 1-phosphatidyl-1D-myo-inositol-5-phosphate [cytosol] + Pi [cytosol]
   Genes: NT5C

74. (No9)
   2.8607e-07 prot_Q9BX95 [extracellular] + pmet_HMR_6591 [cytosol] => 1-phosphatidyl-1D-myo-inositol-5-phosphate [cytosol] + Pi [cytosol]
   Genes: SGPP1

75. (No10)
   2.8607e-07 prot_Q05D32 [extracellular] + pmet_HMR_6591 [cytosol] => 1-phosphatidyl-1D-myo-inositol-5-phosphate [cytosol] + Pi [cytosol]
   Genes: CTDSPL2

76. (No11)
   2.8607e-07 prot_Q9Y217 [extracellular] + pmet_HMR_6591 [cytosol] => 1-phosphatidyl-1D-myo-inositol-5-phosphate [cytosol] + Pi [cytosol]
   Genes: MTMR6

77. (No12)
   2.8607e-07 prot_O75319 [extracellular] + pmet_HMR_6591 [cytosol] => 1-phosphatidyl-1D-myo-inositol-5-phosphate [cytosol] + Pi [cytosol]
   Genes: DUSP11

78. (No13)
   2.8607e-07 prot_A2A3K4 [extracellular] + pmet_HMR_6591 [cytosol] => 1-phosphatidyl-1D-myo-inositol-5-phosphate [cytosol] + Pi [cytosol]
   Genes: PTPDC1

79. (No14)
   2.8607e-07 prot_Q8NBV4 [extracellular] + pmet_HMR_6591 [cytosol] => 1-phosphatidyl-1D-myo-inositol-5-phosphate [cytosol] + Pi [cytosol]
   Genes: PLPP7

80. (No15)
   2.8607e-07 prot_Q8IWX5 [extracellular] + pmet_HMR_6591 [cytosol] => 1-phosphatidyl-1D-myo-inositol-5-phosphate [cytosol] + Pi [cytosol]
   Genes: SGPP2

81. (No16)
   2.8607e-07 prot_Q8NCE2 [extracellular] + pmet_HMR_6591 [cytosol] => 1-phosphatidyl-1D-myo-inositol-5-phosphate [cytosol] + Pi [cytosol]
   Genes: MTMR14

82. (No17)
   2.8607e-07 prot_O15357 [extracellular] + pmet_HMR_6591 [cytosol] => 1-phosphatidyl-1D-myo-inositol-5-phosphate [cytosol] + Pi [cytosol]
   Genes: INPPL1

83. (No18)
   0.00019841 prot_Q10713 [extracellular] + pmet_HMR_6591 [cytosol] => 1-phosphatidyl-1D-myo-inositol-5-phosphate [cytosol] + Pi [cytosol]
   Genes: PMPCA

84. (No19)
   1.712e-05 prot_Q9Y2H2 [extracellular] + pmet_HMR_6591 [cytosol] => 1-phosphatidyl-1D-myo-inositol-5-phosphate [cytosol] + Pi [cytosol]
   Genes: INPP5F

85. (No20)
   2.8607e-07 prot_Q9NPB1 [extracellular] + pmet_HMR_6591 [cytosol] => 1-phosphatidyl-1D-myo-inositol-5-phosphate [cytosol] + Pi [cytosol]
   Genes: NT5M

86. (No21)
   2.8607e-07 prot_Q8IY26 [extracellular] + pmet_HMR_6591 [cytosol] => 1-phosphatidyl-1D-myo-inositol-5-phosphate [cytosol] + Pi [cytosol]
   Genes: PLPP6

87. (No22)
   2.8607e-07 prot_Q9NTJ5 [extracellular] + pmet_HMR_6591 [cytosol] => 1-phosphatidyl-1D-myo-inositol-5-phosphate [cytosol] + Pi [cytosol]
   Genes: SACM1L

88. (No23)
   2.8607e-07 prot_Q86V88 [extracellular] + pmet_HMR_6591 [cytosol] => 1-phosphatidyl-1D-myo-inositol-5-phosphate [cytosol] + Pi [cytosol]
   Genes: MDP1

89. (arm)
   ATP + phosphatidylinositol-3,5-bisphosphate => pmet_HMR_6595  (cytosol)
   Genes: PIP5K1A or PIP5KL1 or PIP5K1C

90. (No1)
   0.00060106 prot_Q99755 [extracellular] + pmet_HMR_6595 [cytosol] => ADP [cytosol] + H+ [cytosol] + phosphatidylinositol-3,4,5-trisphosphate [cytosol]
   Genes: PIP5K1A

91. (No1)
   H2O [cytosol] + phosphatidylinositol-3,4,5-trisphosphate [cytosol] + 1.0767e-06 prot_P60484 [extracellular] => phosphatidylinositol-4,5-bisphosphate [cytosol] + Pi [cytosol]
   Genes: PTEN

92. (arm)
   ATP + phosphatidylinositol-4,5-bisphosphate => pmet_HMR_6555  (cytosol)
   Genes: (PIK3CA and PIK3R1) or PIK3CB or PIK3R2 or PIK3R3 or PIK3CD

93. (No1)
   pmet_HMR_6555 [cytosol] + 1.7361 prot_P27986 [extracellular] + 1.7361 prot_P42336 [extracellular] => ADP [cytosol] + H+ [cytosol] + phosphatidylinositol-3,4,5-trisphosphate [cytosol]
   Genes: PIK3CA and PIK3R1

94. (arm)
   H2O + phosphatidylinositol-3,4,5-trisphosphate => pmet_HMR_6557  (cytosol)
   Genes: PHPT1 or MTMR1 or MTMR2 or MTMR8 or TNS2 or NT5DC3 or FIG4 or NT5C or SGPP1 or CTDSPL2 or MTMR6 or DUSP11 or PTPDC1 or PLPP7 or SGPP2 or MTMR14 or INPPL1 or PMPCA or INPP5F or NT5M or PLPP6 or SACM1L or MDP1

95. (No1)
   1.5432e-05 prot_Q9NRX4 [extracellular] + pmet_HMR_6557 [cytosol] => 1-phosphatidyl-1D-myo-inositol-3,4-bisphosphate [cytosol] + Pi [cytosol]
   Genes: PHPT1

96. (arm)
   1-phosphatidyl-1D-myo-inositol-3,4-bisphosphate + ATP => pmet_HMR_6592  (cytosol)
   Genes: PIP5K1A or PIP5KL1 or PIP5K1C

97. (No1)
   0.00060106 prot_Q99755 [extracellular] + pmet_HMR_6592 [cytosol] => ADP [cytosol] + H+ [cytosol] + phosphatidylinositol-3,4,5-trisphosphate [cytosol]
   Genes: PIP5K1A

98. (No1)
   H2O [cytosol] + phosphatidylinositol-3,4,5-trisphosphate [cytosol] + 1.0767e-06 prot_P60484 [extracellular] => phosphatidylinositol-3,5-bisphosphate [cytosol] + Pi [cytosol]
   Genes: PTEN

99. (No2)
   0.00060106 prot_Q5T9C9 [extracellular] + pmet_HMR_6592 [cytosol] => ADP [cytosol] + H+ [cytosol] + phosphatidylinositol-3,4,5-trisphosphate [cytosol]
   Genes: PIP5KL1

100. (No3)
   0.00060106 prot_O60331 [extracellular] + pmet_HMR_6592 [cytosol] => ADP [cytosol] + H+ [cytosol] + phosphatidylinositol-3,4,5-trisphosphate [cytosol]
   Genes: PIP5K1C

101. (No2)
   2.8607e-07 prot_Q13613 [extracellular] + pmet_HMR_6557 [cytosol] => 1-phosphatidyl-1D-myo-inositol-3,4-bisphosphate [cytosol] + Pi [cytosol]
   Genes: MTMR1

102. (No3)
   2.8607e-07 prot_Q13614 [extracellular] + pmet_HMR_6557 [cytosol] => 1-phosphatidyl-1D-myo-inositol-3,4-bisphosphate [cytosol] + Pi [cytosol]
   Genes: MTMR2

103. (No4)
   2.8607e-07 prot_Q96EF0 [extracellular] + pmet_HMR_6557 [cytosol] => 1-phosphatidyl-1D-myo-inositol-3,4-bisphosphate [cytosol] + Pi [cytosol]
   Genes: MTMR8

104. (No5)
   2.8607e-07 prot_Q63HR2 [extracellular] + pmet_HMR_6557 [cytosol] => 1-phosphatidyl-1D-myo-inositol-3,4-bisphosphate [cytosol] + Pi [cytosol]
   Genes: TNS2

105. (No6)
   2.8607e-07 prot_Q86UY8 [extracellular] + pmet_HMR_6557 [cytosol] => 1-phosphatidyl-1D-myo-inositol-3,4-bisphosphate [cytosol] + Pi [cytosol]
   Genes: NT5DC3

106. (No7)
   2.8607e-07 prot_Q92562 [extracellular] + pmet_HMR_6557 [cytosol] => 1-phosphatidyl-1D-myo-inositol-3,4-bisphosphate [cytosol] + Pi [cytosol]
   Genes: FIG4

107. (No8)
   2.8607e-07 prot_Q8TCD5 [extracellular] + pmet_HMR_6557 [cytosol] => 1-phosphatidyl-1D-myo-inositol-3,4-bisphosphate [cytosol] + Pi [cytosol]
   Genes: NT5C

108. (No9)
   2.8607e-07 prot_Q9BX95 [extracellular] + pmet_HMR_6557 [cytosol] => 1-phosphatidyl-1D-myo-inositol-3,4-bisphosphate [cytosol] + Pi [cytosol]
   Genes: SGPP1

109. (No10)
   2.8607e-07 prot_Q05D32 [extracellular] + pmet_HMR_6557 [cytosol] => 1-phosphatidyl-1D-myo-inositol-3,4-bisphosphate [cytosol] + Pi [cytosol]
   Genes: CTDSPL2

110. (No11)
   2.8607e-07 prot_Q9Y217 [extracellular] + pmet_HMR_6557 [cytosol] => 1-phosphatidyl-1D-myo-inositol-3,4-bisphosphate [cytosol] + Pi [cytosol]
   Genes: MTMR6

111. (No12)
   2.8607e-07 prot_O75319 [extracellular] + pmet_HMR_6557 [cytosol] => 1-phosphatidyl-1D-myo-inositol-3,4-bisphosphate [cytosol] + Pi [cytosol]
   Genes: DUSP11

112. (No13)
   2.8607e-07 prot_A2A3K4 [extracellular] + pmet_HMR_6557 [cytosol] => 1-phosphatidyl-1D-myo-inositol-3,4-bisphosphate [cytosol] + Pi [cytosol]
   Genes: PTPDC1

113. (No14)
   2.8607e-07 prot_Q8NBV4 [extracellular] + pmet_HMR_6557 [cytosol] => 1-phosphatidyl-1D-myo-inositol-3,4-bisphosphate [cytosol] + Pi [cytosol]
   Genes: PLPP7

114. (No15)
   2.8607e-07 prot_Q8IWX5 [extracellular] + pmet_HMR_6557 [cytosol] => 1-phosphatidyl-1D-myo-inositol-3,4-bisphosphate [cytosol] + Pi [cytosol]
   Genes: SGPP2

115. (No16)
   2.8607e-07 prot_Q8NCE2 [extracellular] + pmet_HMR_6557 [cytosol] => 1-phosphatidyl-1D-myo-inositol-3,4-bisphosphate [cytosol] + Pi [cytosol]
   Genes: MTMR14

116. (No17)
   2.8607e-07 prot_O15357 [extracellular] + pmet_HMR_6557 [cytosol] => 1-phosphatidyl-1D-myo-inositol-3,4-bisphosphate [cytosol] + Pi [cytosol]
   Genes: INPPL1

117. (No18)
   0.00019841 prot_Q10713 [extracellular] + pmet_HMR_6557 [cytosol] => 1-phosphatidyl-1D-myo-inositol-3,4-bisphosphate [cytosol] + Pi [cytosol]
   Genes: PMPCA

118. (No19)
   1.712e-05 prot_Q9Y2H2 [extracellular] + pmet_HMR_6557 [cytosol] => 1-phosphatidyl-1D-myo-inositol-3,4-bisphosphate [cytosol] + Pi [cytosol]
   Genes: INPP5F

119. (No20)
   2.8607e-07 prot_Q9NPB1 [extracellular] + pmet_HMR_6557 [cytosol] => 1-phosphatidyl-1D-myo-inositol-3,4-bisphosphate [cytosol] + Pi [cytosol]
   Genes: NT5M

120. (No21)
   2.8607e-07 prot_Q8IY26 [extracellular] + pmet_HMR_6557 [cytosol] => 1-phosphatidyl-1D-myo-inositol-3,4-bisphosphate [cytosol] + Pi [cytosol]
   Genes: PLPP6

121. (No22)
   2.8607e-07 prot_Q9NTJ5 [extracellular] + pmet_HMR_6557 [cytosol] => 1-phosphatidyl-1D-myo-inositol-3,4-bisphosphate [cytosol] + Pi [cytosol]
   Genes: SACM1L

122. (No23)
   2.8607e-07 prot_Q86V88 [extracellular] + pmet_HMR_6557 [cytosol] => 1-phosphatidyl-1D-myo-inositol-3,4-bisphosphate [cytosol] + Pi [cytosol]
   Genes: MDP1

123. (No2)
   pmet_HMR_6555 [cytosol] + 7.7809e-07 prot_P42338 [extracellular] => ADP [cytosol] + H+ [cytosol] + phosphatidylinositol-3,4,5-trisphosphate [cytosol]
   Genes: PIK3CB

124. (No3)
   pmet_HMR_6555 [cytosol] + 1.7361 prot_O00459 [extracellular] => ADP [cytosol] + H+ [cytosol] + phosphatidylinositol-3,4,5-trisphosphate [cytosol]
   Genes: PIK3R2

125. (No4)
   pmet_HMR_6555 [cytosol] + 1.7361 prot_Q92569 [extracellular] => ADP [cytosol] + H+ [cytosol] + phosphatidylinositol-3,4,5-trisphosphate [cytosol]
   Genes: PIK3R3

126. (No5)
   pmet_HMR_6555 [cytosol] + 7.7809e-07 prot_O00329 [extracellular] => ADP [cytosol] + H+ [cytosol] + phosphatidylinositol-3,4,5-trisphosphate [cytosol]
   Genes: PIK3CD

127. (arm)
   H2O + phosphatidylinositol-4,5-bisphosphate => pmet_HMR_6559  (cytosol)
   Genes: PLCB4 or PLCH1 or PLCD4 or PLCG1 or PLCE1 or PLCB3 or PLCL2 or PLCD3 or PLCD1 or ENSG00000197943 or PLCXD2

128. (No1)
   3.2051e-07 prot_Q15147 [extracellular] + pmet_HMR_6559 [cytosol] => 1,2-diacylglycerol-LD-PI pool [cytosol] + D-myo-inositol-1,4,5-trisphosphate [cytosol] + H+ [cytosol]
   Genes: PLCB4

129. (arm)
   D-myo-inositol-1,4,5-trisphosphate + H2O => pmet_HMR_6560  (cytosol)
   Genes: INPP5A or INPP5K or INPP5J

130. (No1)
   pmet_HMR_6560 [cytosol] + 9.6848e-07 prot_Q14642 [extracellular] => 1D-myo-inositol-1,4-bisphosphate [cytosol] + Pi [cytosol]
   Genes: INPP5A

131. (No1)
   1D-myo-inositol-1,4-bisphosphate [cytosol] + H2O [cytosol] + 3.0547e-05 prot_P49441 [extracellular] => 1D-myo-inositol-4-phosphate [cytosol] + Pi [cytosol]
   Genes: INPP1

132. (arm)
   1D-myo-inositol-4-phosphate + H2O => pmet_HMR_6562  (cytosol)
   Genes: BPNT2 or IMPA1 or IMPA2

133. (No1)
   1.712e-05 prot_Q9NX62 [extracellular] + pmet_HMR_6562 [cytosol] => inositol [cytosol] + Pi [cytosol]
   Genes: BPNT2

134. (No2)
   1.712e-05 prot_P29218 [extracellular] + pmet_HMR_6562 [cytosol] => inositol [cytosol] + Pi [cytosol]
   Genes: IMPA1

135. (No3)
   1.712e-05 prot_O14732 [extracellular] + pmet_HMR_6562 [cytosol] => inositol [cytosol] + Pi [cytosol]
   Genes: IMPA2

136. (No2)
   pmet_HMR_6560 [cytosol] + 9.6848e-07 prot_Q9BT40 [extracellular] => 1D-myo-inositol-1,4-bisphosphate [cytosol] + Pi [cytosol]
   Genes: INPP5K

137. (No3)
   pmet_HMR_6560 [cytosol] + 9.6848e-07 prot_Q15735 [extracellular] => 1D-myo-inositol-1,4-bisphosphate [cytosol] + Pi [cytosol]
   Genes: INPP5J

138. (arm)
   ATP + D-myo-inositol-1,4,5-trisphosphate => pmet_HMR_6563  (cytosol)
   Genes: ITPKC or ITPKA or ITPKB

139. (No1)
   pmet_HMR_6563 [cytosol] + 0.00025253 prot_Q96DU7 [extracellular] => 1D-myo-inositol-1,3,4,5-tetrakisphosphate [cytosol] + ADP [cytosol] + H+ [cytosol]
   Genes: ITPKC

140. (No1)
   1D-myo-inositol-1,3,4,5-tetrakisphosphate [cytosol] + H2O [cytosol] + 0.026455 prot_Q9UNW1 [extracellular] => D-myo-inositol-1,4,5-trisphosphate [cytosol] + Pi [cytosol]
   Genes: MINPP1

141. (No1)
   ATP [cytosol] + D-myo-inositol-1,4,5-trisphosphate [cytosol] + 0.00014119 prot_Q8NFU5 [extracellular] => 1D-myo-inositol-1,4,5,6-tetrakisphosphate [cytosol] + ADP [cytosol] + H+ [cytosol]
   Genes: IPMK

142. (No1)
   1D-myo-inositol-1,4,5,6-tetrakisphosphate [cytosol] + ATP [cytosol] + 0.00014119 prot_Q8NFU5 [extracellular] => 1D-myo-inositol-1,3,4,5,6-pentakisphosphate [cytosol] + ADP [cytosol] + H+ [cytosol]
   Genes: IPMK

143. (No1)
   1D-myo-inositol-1,3,4,5,6-pentakisphosphate [cytosol] + ATP [cytosol] + 0.00037844 prot_Q9H8X2 [extracellular] => ADP [cytosol] + H+ [cytosol] + myo-inositol-hexakisphosphate [cytosol]
   Genes: IPPK

144. (arm)
   ATP + myo-inositol-hexakisphosphate => pmet_HMR_7652  (cytosol)
   Genes: IP6K2 or PPIP5K2 or PPIP5K1 or IP6K1

145. (No1)
   pmet_HMR_7652 [cytosol] + 0.0092593 prot_Q9UHH9 [extracellular] => 5-pp-inspP5 [cytosol] + ADP [cytosol]
   Genes: IP6K2

146. (arm)
   5-pp-inspP5 + H2O => pmet_HMR_7655  (cytosol)
   Genes: NUDT4 or NUDT11 or NUDT3

147. (No1)
   pmet_HMR_7655 [cytosol] + 1.1574e-06 prot_Q9NZJ9 [extracellular] => H+ [cytosol] + myo-inositol-hexakisphosphate [cytosol] + Pi [cytosol]
   Genes: NUDT4

148. (No2)
   pmet_HMR_7655 [cytosol] + 0.00034722 prot_Q96G61 [extracellular] => H+ [cytosol] + myo-inositol-hexakisphosphate [cytosol] + Pi [cytosol]
   Genes: NUDT11

149. (No3)
   pmet_HMR_7655 [cytosol] + 1.1574e-06 prot_O95989 [extracellular] => H+ [cytosol] + myo-inositol-hexakisphosphate [cytosol] + Pi [cytosol]
   Genes: NUDT3

150. (arm)
   5-pp-inspP5 + ATP => pmet_HMR_7656  (cytosol)
   Genes: PPIP5K2 or PPIP5K1

151. (No1)
   7.3099e-06 prot_O43314 [extracellular] + pmet_HMR_7656 [cytosol] => 1D-myo-inositol-bisdiphosphate-tetrakisphosphate [cytosol] + ADP [cytosol]
   Genes: PPIP5K2

152. (arm)
   1D-myo-inositol-bisdiphosphate-tetrakisphosphate + 2 H2O => pmet_HMR_8835  (cytosol)
   Genes: IP6K2 or PPIP5K2 or PPIP5K1 or IP6K1

153. (No1)
   0.0092593 prot_Q9UHH9 [extracellular] + pmet_HMR_8835 [cytosol] => 1D-myo-inositol-1,3,4,5,6-pentakisphosphate [cytosol] + H+ [cytosol] + Pi [cytosol] + PPi [cytosol]
   Genes: IP6K2

154. (No1)
   1D-myo-inositol-1,3,4,5,6-pentakisphosphate [cytosol] + H2O [cytosol] + 0.00014119 prot_Q8NFU5 [extracellular] => 1D-myo-inositol-1,4,5,6-tetrakisphosphate [cytosol] + Pi [cytosol]
   Genes: IPMK

155. (No2)
   7.3099e-06 prot_O43314 [extracellular] + pmet_HMR_8835 [cytosol] => 1D-myo-inositol-1,3,4,5,6-pentakisphosphate [cytosol] + H+ [cytosol] + Pi [cytosol] + PPi [cytosol]
   Genes: PPIP5K2

156. (No3)
   7.3099e-06 prot_Q6PFW1 [extracellular] + pmet_HMR_8835 [cytosol] => 1D-myo-inositol-1,3,4,5,6-pentakisphosphate [cytosol] + H+ [cytosol] + Pi [cytosol] + PPi [cytosol]
   Genes: PPIP5K1

157. (No4)
   0.0092593 prot_Q92551 [extracellular] + pmet_HMR_8835 [cytosol] => 1D-myo-inositol-1,3,4,5,6-pentakisphosphate [cytosol] + H+ [cytosol] + Pi [cytosol] + PPi [cytosol]
   Genes: IP6K1

158. (No2)
   7.3099e-06 prot_Q6PFW1 [extracellular] + pmet_HMR_7656 [cytosol] => 1D-myo-inositol-bisdiphosphate-tetrakisphosphate [cytosol] + ADP [cytosol]
   Genes: PPIP5K1

159. (No2)
   pmet_HMR_7652 [cytosol] + 7.3099e-06 prot_O43314 [extracellular] => 5-pp-inspP5 [cytosol] + ADP [cytosol]
   Genes: PPIP5K2

160. (No3)
   pmet_HMR_7652 [cytosol] + 7.3099e-06 prot_Q6PFW1 [extracellular] => 5-pp-inspP5 [cytosol] + ADP [cytosol]
   Genes: PPIP5K1

161. (No4)
   pmet_HMR_7652 [cytosol] + 0.0092593 prot_Q92551 [extracellular] => 5-pp-inspP5 [cytosol] + ADP [cytosol]
   Genes: IP6K1

162. (arm)
   1D-myo-inositol-1,3,4,5-tetrakisphosphate + H2O => pmet_HMR_6565  (cytosol)
   Genes: INPP5A or INPP5K or INPP5J

163. (No1)
   9.6848e-07 prot_Q14642 [extracellular] + pmet_HMR_6565 [cytosol] => 1D-myo-inositol-1,3,4-trisphosphate [cytosol] + Pi [cytosol]
   Genes: INPP5A

164. (No1)
   1D-myo-inositol-1,3,4-trisphosphate [cytosol] + ATP [cytosol] + 7.7809e-07 prot_Q13572 [extracellular] => 1D-myo-inositol-1,3,4,5-tetrakisphosphate [cytosol] + ADP [cytosol] + H+ [cytosol]
   Genes: ITPK1

165. (No1)
   1D-myo-inositol-1,3,4-trisphosphate [cytosol] + ATP [cytosol] + 7.7809e-07 prot_Q13572 [extracellular] => 1D-myo-inositol-1,3,4,6-tetrakisphosphate [cytosol] + ADP [cytosol] + H+ [cytosol]
   Genes: ITPK1

166. (No1)
   1D-myo-inositol-1,3,4,6-tetrakisphosphate [cytosol] + ATP [cytosol] + 0.00014119 prot_Q8NFU5 [extracellular] => 1D-myo-inositol-1,3,4,5,6-pentakisphosphate [cytosol] + ADP [cytosol] + H+ [cytosol]
   Genes: IPMK

167. (No1)
   1D-myo-inositol-1,3,4-trisphosphate [cytosol] + H2O [cytosol] + 3.0547e-05 prot_P49441 [extracellular] => 1D-myo-inositol-3,4-bisphosphate [cytosol] + Pi [cytosol]
   Genes: INPP1

168. (arm)
   1D-myo-inositol-3,4-bisphosphate + H2O => pmet_HMR_6570  (cytosol)
   Genes: INPP4A or INPP4B

Subsystem: Inositol phosphate metabolism